One subsystem of target_model_Cluster24_t1pks (kaist-sbml/gem), a genome-scale metabolic model of an organism or community that the file does not name: 158 reactions and 270 genes (part 2 of 2).

reaction | equation | compartment | EC | gene rule | PMID
Indole transport via proton symport, reversible | H+ [extracellular] + Indole [extracellular] <=> H+ [cytoplasm] + Indole [cytoplasm] | several | - | - | -
Na+/myo-inositol symporter | Sodium [extracellular] + myo-Inositol [extracellular] => Sodium [cytoplasm] + myo-Inositol [cytoplasm] | several | - | XNR_RS10315 | -
inosine transport in via proton symport, reversible | H+ [extracellular] + Inosine [extracellular] <=> H+ [cytoplasm] + Inosine [cytoplasm] | several | - | - | -
L-alanyl-D-glutamate transport in via proton symport | L-alanine-D-glutamate [extracellular] + H+ [extracellular] => H+ [cytoplasm] + L-alanine-D-glutamate [cytoplasm] | several | - | XNR_RS09740 or XNR_RS18095 | -
Lactose transport via ABC system | Lactose [extracellular] + ATP [cytoplasm] + H2O [cytoplasm] => H+ [cytoplasm] + Lactose [cytoplasm] + Phosphate [cytoplasm] + ADP [cytoplasm] | several | - | SCO7408 and XNR_RS19270 and XNR_RS20645 and XNR_RS03830 and XNR_RS09795 | -
L-leucine transport via ABC system | ATP [cytoplasm] + H2O [cytoplasm] + L-Leucine [extracellular] => ADP [cytoplasm] + H+ [cytoplasm] + Phosphate [cytoplasm] + L-Leucine [cytoplasm] | several | - | (SCO0706 and SCO0707 and SCO0708 and XNR_RS08335 and XNR_RS29120 and XNR_RS24130 and XNR_RS04785 and XNR_RS19685 and XNR_RS24125 and XNR_RS29115 and XNR_RS24125 and XNR_RS04790) or (XNR_RS24145 and XNR_RS24140 and XNR_RS24135 and XNR_RS05360 and XNR_RS08335 and XNR_RS26215 and XNR_RS24130 and XNR_RS04785 and XNR_RS07650 and XNR_RS03815 and XNR_RS11220 and XNR_RS02475 and XNR_RS24125 and XNR_RS08600 and XNR_RS24130 and XNR_RS29115 and XNR_RS24125 and XNR_RS04790) or (XNR_RS29120 and XNR_RS26215 and XNR_RS24130 and XNR_RS04785 and XNR_RS03815 and XNR_RS02475 and XNR_RS24125 and XNR_RS29115 and XNR_RS24125 and XNR_RS04790 and SCO7183 and SCO7184 and SCO7185) | -
Lipoate transport via proton symport | H+ [extracellular] + Lipoate [extracellular] => H+ [cytoplasm] + Lipoate [cytoplasm] | several | - | - | -
L-lactate reversible transport via proton symport | L-Lactate [extracellular] + H+ [extracellular] <=> L-Lactate [cytoplasm] + H+ [cytoplasm] | several | - | XNR_RS04125 or XNR_RS09495 | -
L-Lyxose transport via proton symport | H+ [extracellular] + L-Lyxose [extracellular] => H+ [cytoplasm] + L-Lyxose [cytoplasm] | several | - | - | -
maltose transport via ABC system | ATP [cytoplasm] + Maltose [extracellular] + H2O [cytoplasm] => Maltose [cytoplasm] + Phosphate [cytoplasm] + H+ [cytoplasm] + ADP [cytoplasm] | several | 3.6.3.19 | XNR_RS19270 and XNR_RS27815 and XNR_RS23010 and XNR_RS07800 and XNR_RS03830 and XNR_RS27810 and XNR_RS23005 and XNR_RS19280 and XNR_RS23000 and XNR_RS05360 and XNR_RS17050 and XNR_RS28810 and XNR_RS12665 and XNR_RS19240 and XNR_RS07650 and XNR_RS08395 and XNR_RS08950 and XNR_RS01170 and XNR_RS05920 and XNR_RS25830 and XNR_RS09220 and XNR_RS03540 and XNR_RS05840 and XNR_RS09900 and XNR_RS00805 and XNR_RS19965 and XNR_RS08420 and XNR_RS15355 and XNR_RS08600 | -
maltohexaose transport via ABC system | Maltohexaose [extracellular] + H2O [cytoplasm] + ATP [cytoplasm] => Maltohexaose [cytoplasm] + Phosphate [cytoplasm] + H+ [cytoplasm] + ADP [cytoplasm] | several | - | XNR_RS19270 and XNR_RS27815 and XNR_RS23010 and XNR_RS07800 and XNR_RS03830 and XNR_RS27810 and XNR_RS23005 and XNR_RS19280 and XNR_RS23000 and XNR_RS05360 and XNR_RS17050 and XNR_RS28810 and XNR_RS12665 and XNR_RS19240 and XNR_RS07650 and XNR_RS08395 and XNR_RS08950 and XNR_RS01170 and XNR_RS05920 and XNR_RS25830 and XNR_RS09220 and XNR_RS03540 and XNR_RS05840 and XNR_RS09900 and XNR_RS00805 and XNR_RS19965 and XNR_RS08420 and XNR_RS15355 and XNR_RS08600 | -
maltopentaose transport via ABC system | ATP [cytoplasm] + H2O [cytoplasm] + Maltopentaose [extracellular] => ADP [cytoplasm] + Phosphate [cytoplasm] + H+ [cytoplasm] + Maltopentaose [cytoplasm] | several | - | XNR_RS19270 and XNR_RS27815 and XNR_RS23010 and XNR_RS07800 and XNR_RS03830 and XNR_RS27810 and XNR_RS23005 and XNR_RS19280 and XNR_RS23000 and XNR_RS05360 and XNR_RS17050 and XNR_RS28810 and XNR_RS12665 and XNR_RS19240 and XNR_RS07650 and XNR_RS08395 and XNR_RS08950 and XNR_RS01170 and XNR_RS05920 and XNR_RS25830 and XNR_RS09220 and XNR_RS03540 and XNR_RS05840 and XNR_RS09900 and XNR_RS00805 and XNR_RS19965 and XNR_RS08420 and XNR_RS15355 and XNR_RS08600 | -
Maltotriose transport via ABC system | ATP [cytoplasm] + H2O [cytoplasm] + Maltotriose [extracellular] => Maltotriose [cytoplasm] + Phosphate [cytoplasm] + H+ [cytoplasm] + ADP [cytoplasm] | several | 3.6.3 | XNR_RS19270 and XNR_RS27815 and XNR_RS23010 and XNR_RS07800 and XNR_RS03830 and XNR_RS27810 and XNR_RS23005 and XNR_RS19280 and XNR_RS23000 and XNR_RS05360 and XNR_RS17050 and XNR_RS28810 and XNR_RS12665 and XNR_RS19240 and XNR_RS07650 and XNR_RS08395 and XNR_RS08950 and XNR_RS01170 and XNR_RS05920 and XNR_RS25830 and XNR_RS09220 and XNR_RS03540 and XNR_RS05840 and XNR_RS09900 and XNR_RS00805 and XNR_RS19965 and XNR_RS08420 and XNR_RS15355 and XNR_RS08600 | -
maltotetraose transport via ABC system | ATP [cytoplasm] + H2O [cytoplasm] + Maltotetraose [extracellular] => ADP [cytoplasm] + Phosphate [cytoplasm] + H+ [cytoplasm] + Maltotetraose [cytoplasm] | several | 3.6.3 | XNR_RS19270 and XNR_RS27815 and XNR_RS23010 and XNR_RS07800 and XNR_RS03830 and XNR_RS27810 and XNR_RS23005 and XNR_RS19280 and XNR_RS23000 and XNR_RS05360 and XNR_RS17050 and XNR_RS28810 and XNR_RS12665 and XNR_RS19240 and XNR_RS07650 and XNR_RS08395 and XNR_RS08950 and XNR_RS01170 and XNR_RS05920 and XNR_RS25830 and XNR_RS09220 and XNR_RS03540 and XNR_RS05840 and XNR_RS09900 and XNR_RS00805 and XNR_RS19965 and XNR_RS08420 and XNR_RS15355 and XNR_RS08600 | -
D-mannose transport in via proton symport | H+ [extracellular] + D-Mannose [extracellular] => D-Mannose [cytoplasm] + H+ [cytoplasm] | several | - | - | -
melibiose transport in via symport | Melibiose [extracellular] + H+ [extracellular] => H+ [cytoplasm] + Melibiose [cytoplasm] | several | - | - | -
melibiitol transport in via symport | Melibiitol [extracellular] + H+ [extracellular] => H+ [cytoplasm] + Melibiitol [cytoplasm] | several | - | - | -
Methanol reversible transport via diffusion | Methanol [extracellular] <=> Methanol [cytoplasm] | several | - | none (spontaneous) | -
L-methionine transport via ABC system | ATP [cytoplasm] + L-Methionine [extracellular] + H2O [cytoplasm] => Phosphate [cytoplasm] + H+ [cytoplasm] + L-Methionine [cytoplasm] + ADP [cytoplasm] | several | - | XNR_RS26230 and XNR_RS26225 and XNR_RS26220 and XNR_RS05360 and XNR_RS17050 and XNR_RS21140 and XNR_RS28810 and XNR_RS12260 and XNR_RS25170 and XNR_RS05730 and XNR_RS26215 and XNR_RS19240 and XNR_RS07650 and XNR_RS08395 and XNR_RS08950 and XNR_RS01170 and XNR_RS12035 and XNR_RS25830 and XNR_RS20410 and XNR_RS04845 and XNR_RS06685 and XNR_RS09220 and XNR_RS05840 and XNR_RS09900 and XNR_RS12195 and XNR_RS04630 and XNR_RS04955 and XNR_RS19965 and XNR_RS08420 and XNR_RS08425 and XNR_RS02475 and XNR_RS06690 and XNR_RS05645 and XNR_RS08600 and XNR_RS06865 | -
mannitol transport via ABC system | ATP [cytoplasm] + H2O [cytoplasm] + D-Mannitol [extracellular] => Phosphate [cytoplasm] + D-Mannitol [cytoplasm] + H+ [cytoplasm] + ADP [cytoplasm] | several | - | XNR_RS04800 and XNR_RS04805 and XNR_RS04810 and XNR_RS05360 and XNR_RS17050 and XNR_RS28810 and XNR_RS12665 and XNR_RS19240 and XNR_RS07650 and XNR_RS08395 and XNR_RS08950 and XNR_RS01170 and XNR_RS05920 and XNR_RS25830 and XNR_RS09220 and XNR_RS03540 and XNR_RS05840 and XNR_RS09900 and XNR_RS00805 and XNR_RS19965 and XNR_RS08420 and XNR_RS15355 and XNR_RS08600 | -
manganese (Mn+2) transport in via proton symport | Mn2+ [extracellular] + H+ [extracellular] => H+ [cytoplasm] + Mn2+ [cytoplasm] | several | - | XNR_RS20245 | -
nitrious oxide transport via diffusion | Nitrous oxide [extracellular] <=> Nitrous oxide [cytoplasm] | several | - | none (spontaneous) | -
NMN permease | NMN [extracellular] => NMN [cytoplasm] | several | - | XNR_RS26805 | -
ornithine transport via ABC system | ATP [cytoplasm] + Ornithine [extracellular] + H2O [cytoplasm] => H+ [cytoplasm] + Ornithine [cytoplasm] + Phosphate [cytoplasm] + ADP [cytoplasm] | several | 3.6.3.21 | XNR_RS08585 and XNR_RS08590 and XNR_RS08595 and XNR_RS05360 and XNR_RS17050 and XNR_RS28810 and XNR_RS12260 and XNR_RS25170 and XNR_RS05730 and XNR_RS05735 and XNR_RS26215 and XNR_RS19240 and XNR_RS07650 and XNR_RS08395 and XNR_RS08400 and XNR_RS08950 and XNR_RS05920 and XNR_RS04235 and XNR_RS12035 and XNR_RS25830 and XNR_RS20410 and XNR_RS04845 and XNR_RS06685 and XNR_RS09220 and XNR_RS05840 and XNR_RS09900 and XNR_RS04630 and XNR_RS04955 and XNR_RS19965 and XNR_RS08420 and XNR_RS08425 and XNR_RS02475 and XNR_RS05645 and XNR_RS08600 | -
Orotate transport via proton symport (2 H) | 2 H+ [extracellular] + Orotate [extracellular] => Orotate [cytoplasm] + 2 H+ [cytoplasm] | several | - | XNR_RS02345 or XNR_RS17705 or XNR_RS06955 | -
phenylacetaldehyde reversible transport via proton symport | Phenylacetaldehyde [extracellular] + H+ [extracellular] <=> Phenylacetaldehyde [cytoplasm] + H+ [cytoplasm] | several | - | - | -
L-phenylalanine reversible transport via proton symport | L-Phenylalanine [extracellular] + H+ [extracellular] <=> L-Phenylalanine [cytoplasm] + H+ [cytoplasm] | several | - | XNR_RS21365 or XNR_RS21355 or XNR_RS08865 or XNR_RS21350 | -
L-proline transport via ABC system | ATP [cytoplasm] + H2O [cytoplasm] + L-Proline [extracellular] => L-Proline [cytoplasm] + Phosphate [cytoplasm] + H+ [cytoplasm] + ADP [cytoplasm] | several | - | (XNR_RS05360 and XNR_RS17050 and XNR_RS28810 and XNR_RS12260 and XNR_RS25170 and XNR_RS05730 and XNR_RS26215 and XNR_RS12665 and XNR_RS19240 and XNR_RS28755 and XNR_RS07650 and XNR_RS08395 and XNR_RS08400 and XNR_RS08950 and XNR_RS01170 and XNR_RS05920 and XNR_RS25830 and XNR_RS20410 and XNR_RS04845 and XNR_RS06685 and XNR_RS09220 and XNR_RS03540 and XNR_RS05840 and XNR_RS09900 and XNR_RS04955 and XNR_RS19965 and XNR_RS08420 and XNR_RS08425 and XNR_RS02475 and XNR_RS05645 and XNR_RS08600 and XNR_RS25835 and XNR_RS19245 and XNR_RS19250) or (XNR_RS25835 and XNR_RS19245 and XNR_RS05360 and XNR_RS17050 and XNR_RS28810 and XNR_RS25170 and XNR_RS26215 and XNR_RS12665 and XNR_RS19240 and XNR_RS07650 and XNR_RS08395 and XNR_RS08950 and XNR_RS01170 and XNR_RS05920 and XNR_RS12035 and XNR_RS25830 and XNR_RS09220 and XNR_RS03540 and XNR_RS05840 and XNR_RS09900 and XNR_RS04630 and XNR_RS08420 and XNR_RS08425 and XNR_RS02475 and XNR_RS05645 and XNR_RS08600) | -
L-proline reversible transport via proton symport | H+ [extracellular] + L-Proline [extracellular] <=> L-Proline [cytoplasm] + H+ [cytoplasm] | several | - | XNR_RS08805 or XNR_RS06780 or XNR_RS06445 or XNR_RS00250 or XNR_RS15770 or XNR_RS01055 or XNR_RS08805 or XNR_RS06780 or XNR_RS06445 or XNR_RS00250 or XNR_RS15770 or XNR_RS01055 | -
putrescine transport via ABC system | ATP [cytoplasm] + H2O [cytoplasm] + Putrescine [extracellular] => Putrescine [cytoplasm] + Phosphate [cytoplasm] + H+ [cytoplasm] + ADP [cytoplasm] | several | 3.6.3.31 | XNR_RS05845 and XNR_RS05875 and XNR_RS05845 and XNR_RS05875 and XNR_RS05360 and XNR_RS17050 and XNR_RS21140 and XNR_RS28810 and XNR_RS05730 and XNR_RS26215 and XNR_RS12665 and XNR_RS19240 and XNR_RS07650 and XNR_RS08395 and XNR_RS08950 and XNR_RS01170 and XNR_RS05920 and XNR_RS12035 and XNR_RS25830 and XNR_RS04845 and XNR_RS09220 and XNR_RS05840 and XNR_RS09900 and XNR_RS00805 and XNR_RS04955 and XNR_RS19965 and XNR_RS02475 and XNR_RS15355 and XNR_RS05645 and XNR_RS08600 and XNR_RS05835 and XNR_RS05830 | -
putrescine transport in via proton symport | H+ [extracellular] + Putrescine [extracellular] => Putrescine [cytoplasm] + H+ [cytoplasm] | several | - | XNR_RS20515 | -
raffinose transport in via symport | H+ [extracellular] + Raffinose [extracellular] => H+ [cytoplasm] + Raffinose [cytoplasm] | several | - | - | -
D-ribose transport via ABC system | ATP [cytoplasm] + D-Ribose [extracellular] + H2O [cytoplasm] => H+ [cytoplasm] + Phosphate [cytoplasm] + ADP [cytoplasm] + D-Ribose [cytoplasm] | several | 3.6.3.17 | (XNR_RS01945 and XNR_RS08335 and XNR_RS16450 and XNR_RS03815 and XNR_RS04455 and XNR_RS19685 and XNR_RS02725 and XNR_RS01840 and XNR_RS08340 and XNR_RS01940 and XNR_RS08330 and XNR_RS01835 and XNR_RS08325 and XNR_RS04450 and XNR_RS01825) or (XNR_RS02735 and XNR_RS02730 and XNR_RS01945 and XNR_RS08335 and XNR_RS16450 and XNR_RS03815 and XNR_RS04455 and XNR_RS19685 and XNR_RS02725 and XNR_RS01840 and XNR_RS24125) | -
L-rhamnose transport via ABC system | ATP [cytoplasm] + L-Rhamnose [extracellular] + H2O [cytoplasm] => Phosphate [cytoplasm] + H+ [cytoplasm] + L-Rhamnose [cytoplasm] + ADP [cytoplasm] | several | - | SCO0808 and XNR_RS01835 and SCO0810 and XNR_RS01945 and XNR_RS08335 and XNR_RS16450 and XNR_RS03815 and XNR_RS04455 and XNR_RS19685 and XNR_RS02725 and XNR_RS01840 | -
salicin transport via PEP:Pyr PTS | Salicin [extracellular] + Phosphoenolpyruvate [cytoplasm] => Pyruvate [cytoplasm] + Salicin 6-phosphate [cytoplasm] | several | - | - | -
D-sorbitol transport via ABC system | ATP [cytoplasm] + H2O [cytoplasm] + D-Sorbitol [extracellular] => ADP [cytoplasm] + Phosphate [cytoplasm] + H+ [cytoplasm] + D-Sorbitol [cytoplasm] | several | - | XNR_RS04800 and XNR_RS04805 and XNR_RS04810 and XNR_RS05360 and XNR_RS17050 and XNR_RS28810 and XNR_RS12665 and XNR_RS19240 and XNR_RS07650 and XNR_RS08395 and XNR_RS08950 and XNR_RS01170 and XNR_RS05920 and XNR_RS25830 and XNR_RS09220 and XNR_RS03540 and XNR_RS05840 and XNR_RS09900 and XNR_RS00805 and XNR_RS19965 and XNR_RS08420 and XNR_RS15355 and XNR_RS08600 | -
L-serine reversible transport via proton symport | H+ [extracellular] + L-Serine [extracellular] <=> H+ [cytoplasm] + L-Serine [cytoplasm] | several | - | - | -
shikimate transport in via proton symport | H+ [extracellular] + Shikimate [extracellular] => Shikimate [cytoplasm] + H+ [cytoplasm] | several | - | XNR_RS08805 or XNR_RS06780 or XNR_RS06445 or XNR_RS00250 or XNR_RS15770 or XNR_RS01055 | -
D-tartrate transport via proton symport (3 H) | 3 H+ [extracellular] + D-tartrate [extracellular] => 3 H+ [cytoplasm] + D-tartrate [cytoplasm] | several | - | - | -
taurine transport via ABC system | ATP [cytoplasm] + Taurine [extracellular] + H2O [cytoplasm] => Taurine [cytoplasm] + Phosphate [cytoplasm] + H+ [cytoplasm] + ADP [cytoplasm] | several | 3.6.3.36 | XNR_RS01180 and XNR_RS17050 and XNR_RS28810 and XNR_RS12260 and XNR_RS26215 and XNR_RS12665 and XNR_RS19240 and XNR_RS08950 and XNR_RS01170 and XNR_RS05920 and XNR_RS12035 and XNR_RS25830 and XNR_RS03540 and XNR_RS05840 and XNR_RS00805 and XNR_RS04955 and XNR_RS19965 and XNR_RS02475 and SCO7546 | -
thiamine transport via ABC system | Thiamin [extracellular] + H2O [cytoplasm] + ATP [cytoplasm] => Thiamin [cytoplasm] + H+ [cytoplasm] + Phosphate [cytoplasm] + ADP [cytoplasm] | several | - | XNR_RS05930 and XNR_RS05925 and XNR_RS05360 and XNR_RS17050 and XNR_RS28810 and XNR_RS12260 and XNR_RS25170 and XNR_RS26215 and XNR_RS12665 and XNR_RS19240 and XNR_RS07650 and XNR_RS08950 and XNR_RS01170 and XNR_RS05920 and XNR_RS25830 and XNR_RS20410 and XNR_RS04845 and XNR_RS09220 and XNR_RS03540 and XNR_RS05840 and XNR_RS00805 and XNR_RS02475 and XNR_RS15355 and XNR_RS05645 and XNR_RS08600 | -
thymidine transport in via proton symport, reversible | Thymidine [extracellular] + H+ [extracellular] <=> H+ [cytoplasm] + Thymidine [cytoplasm] | several | - | - | -
thymine transport out via proton antiport, reversible | Thymine [cytoplasm] + H+ [extracellular] <=> H+ [cytoplasm] + Thymine [extracellular] | several | - | - | -
trehalose transport via ABC system | ATP [cytoplasm] + Trehalose [extracellular] + H2O [cytoplasm] => Trehalose [cytoplasm] + Phosphate [cytoplasm] + H+ [cytoplasm] + ADP [cytoplasm] | several | - | (SCO1882 and XNR_RS27815 and XNR_RS23010 and XNR_RS09110 and XNR_RS07800 and XNR_RS03830 and XNR_RS04805 and XNR_RS23005) or (XNR_RS27805 and XNR_RS27810 and XNR_RS23005 and XNR_RS27815 and XNR_RS23010 and XNR_RS09110 and XNR_RS07800 and XNR_RS03830) | -
L-tryptophan reversible transport via proton symport | H+ [extracellular] + L-Tryptophan [extracellular] <=> L-Tryptophan [cytoplasm] + H+ [cytoplasm] | several | - | XNR_RS21365 or XNR_RS21355 or XNR_RS08865 or XNR_RS21350 | -
L-tyrosine reversible transport via proton symport | H+ [extracellular] + L-Tyrosine [extracellular] <=> L-Tyrosine [cytoplasm] + H+ [cytoplasm] | several | - | XNR_RS21365 or XNR_RS21355 or XNR_RS08865 or XNR_RS21350 | -
uracil transport in via proton symport, reversible | Uracil [extracellular] + H+ [extracellular] <=> Uracil [cytoplasm] + H+ [cytoplasm] | several | - | XNR_RS26770 or XNR_RS04755 | -
Urea transport via facilitate diffusion | Urea [extracellular] <=> Urea [cytoplasm] | several | - | SCO1659 or XNR_RS28535 | -
uridine transport in via proton symport, reversible | H+ [extracellular] + Uridine [extracellular] <=> H+ [cytoplasm] + Uridine [cytoplasm] | several | - | - | -
L-valine transport via ABC system | ATP [cytoplasm] + L-Valine [extracellular] + H2O [cytoplasm] => H+ [cytoplasm] + Phosphate [cytoplasm] + ADP [cytoplasm] + L-Valine [cytoplasm] | several | - | (SCO0706 and SCO0707 and SCO0708 and XNR_RS08335 and XNR_RS29120 and XNR_RS24130 and XNR_RS04785 and XNR_RS19685 and XNR_RS24125 and XNR_RS29115 and XNR_RS24125 and XNR_RS04790) or (XNR_RS24145 and XNR_RS24140 and XNR_RS24135 and XNR_RS05360 and XNR_RS08335 and XNR_RS26215 and XNR_RS24130 and XNR_RS04785 and XNR_RS07650 and XNR_RS03815 and XNR_RS11220 and XNR_RS02475 and XNR_RS24125 and XNR_RS08600 and XNR_RS24130 and XNR_RS29115 and XNR_RS24125 and XNR_RS04790) or (XNR_RS29120 and XNR_RS26215 and XNR_RS24130 and XNR_RS04785 and XNR_RS03815 and XNR_RS02475 and XNR_RS24125 and XNR_RS29115 and XNR_RS24125 and XNR_RS04790 and SCO7183 and SCO7184 and SCO7185) | -
Vanillate/proton symport transport | H+ [extracellular] + Vanillate [extracellular] <=> H+ [cytoplasm] + Vanillate [cytoplasm] | several | - | - | -
xanthine transport in via proton symport | Xanthine [extracellular] + H+ [extracellular] => H+ [cytoplasm] + Xanthine [cytoplasm] | several | - | XNR_RS04755 or XNR_RS03110 or XNR_RS00510 | -
Xanthosine transport via proton symport | H+ [extracellular] + Xanthosine [extracellular] <=> H+ [cytoplasm] + Xanthosine [cytoplasm] | several | - | - | -
D-xylose transport via ABC system | ATP [cytoplasm] + H2O [cytoplasm] + D-Xylose [extracellular] => Phosphate [cytoplasm] + H+ [cytoplasm] + ADP [cytoplasm] + D-Xylose [cytoplasm] | several | - | XNR_RS03820 and XNR_RS16445 and XNR_RS05360 and XNR_RS01945 and XNR_RS08335 and XNR_RS24130 and XNR_RS16450 and XNR_RS03815 and XNR_RS04455 and XNR_RS19685 and XNR_RS02725 and XNR_RS01840 and XNR_RS02475 and XNR_RS16455 and XNR_RS03810 | -
xylitol transport via ABC system | ATP [cytoplasm] + Xylitol [extracellular] + H2O [cytoplasm] => Xylitol [cytoplasm] + Phosphate [cytoplasm] + H+ [cytoplasm] + ADP [cytoplasm] | several | - | XNR_RS04800 and XNR_RS04805 and XNR_RS04810 and XNR_RS05360 and XNR_RS17050 and XNR_RS28810 and XNR_RS12665 and XNR_RS19240 and XNR_RS07650 and XNR_RS08395 and XNR_RS08950 and XNR_RS01170 and XNR_RS05920 and XNR_RS25830 and XNR_RS09220 and XNR_RS03540 and XNR_RS05840 and XNR_RS09900 and XNR_RS00805 and XNR_RS19965 and XNR_RS08420 and XNR_RS15355 and XNR_RS08600 | -
L-arginine transport via ABC system | ATP [cytoplasm] + H2O [cytoplasm] + L-Arginine [extracellular] => Phosphate [cytoplasm] + H+ [cytoplasm] + ADP [cytoplasm] + L-Arginine [cytoplasm] | several | 3.6.3.21 | XNR_RS08585 and XNR_RS08590 and XNR_RS08595 and XNR_RS05360 and XNR_RS17050 and XNR_RS28810 and XNR_RS12260 and XNR_RS25170 and XNR_RS05730 and XNR_RS05735 and XNR_RS26215 and XNR_RS19240 and XNR_RS07650 and XNR_RS08395 and XNR_RS08400 and XNR_RS08950 and XNR_RS05920 and XNR_RS04235 and XNR_RS12035 and XNR_RS25830 and XNR_RS20410 and XNR_RS04845 and XNR_RS06685 and XNR_RS09220 and XNR_RS05840 and XNR_RS09900 and XNR_RS04630 and XNR_RS04955 and XNR_RS19965 and XNR_RS08420 and XNR_RS08425 and XNR_RS02475 and XNR_RS05645 and XNR_RS08600 | -
L-arginine transport out via proton antiport | H+ [extracellular] + L-Arginine [cytoplasm] => H+ [cytoplasm] + L-Arginine [extracellular] | several | - | XNR_RS27345 | -
citrate transport out via proton antiport | H+ [extracellular] + Citrate [cytoplasm] => H+ [cytoplasm] + Citrate [extracellular] | several | - | - | -
Citrate transport via succinate antiport | Citrate [extracellular] + Succinate [cytoplasm] => Succinate [extracellular] + Citrate [cytoplasm] | several | - | XNR_RS23455 | -
succinate transport via proton symport (2 H) | 2 H+ [extracellular] + Succinate [extracellular] => 2 H+ [cytoplasm] + Succinate [cytoplasm] | several | - | XNR_RS02345 or XNR_RS17705 or XNR_RS06955 | -
L-cysteine uptake via ABC system | ATP [cytoplasm] + H2O [cytoplasm] + L-Cysteine [extracellular] => L-Cysteine [cytoplasm] + H+ [cytoplasm] + Phosphate [cytoplasm] + ADP [cytoplasm] | several | 3.6.3.21 | XNR_RS00830 or XNR_RS22155 or XNR_RS28645 or XNR_RS28640 or XNR_RS20920 or XNR_RS06875 or XNR_RS06870 or XNR_RS27685 or XNR_RS27915 or XNR_RS14555 or XNR_RS01720 or XNR_RS22160 | -
L-cysteine export via ABC system | ATP [cytoplasm] + L-Cysteine [cytoplasm] + H2O [cytoplasm] => H+ [cytoplasm] + Phosphate [cytoplasm] + ADP [cytoplasm] + L-Cysteine [extracellular] | several | - | XNR_RS00830 or XNR_RS22155 or XNR_RS28645 or XNR_RS28640 or XNR_RS20920 or XNR_RS06875 or XNR_RS06870 or XNR_RS27685 or XNR_RS27915 or XNR_RS14555 or XNR_RS01720 or XNR_RS22160 | -
L-cysteine export via facilitated transport | L-Cysteine [cytoplasm] => L-Cysteine [extracellular] | several | - | SCO2756 | -
L-lysine transport via ABC system | ATP [cytoplasm] + L-Lysine [extracellular] + H2O [cytoplasm] => Phosphate [cytoplasm] + H+ [cytoplasm] + ADP [cytoplasm] + L-Lysine [cytoplasm] | several | 3.6.3.21 | XNR_RS08585 and XNR_RS08590 and XNR_RS08595 and XNR_RS05360 and XNR_RS17050 and XNR_RS28810 and XNR_RS12260 and XNR_RS25170 and XNR_RS05730 and XNR_RS05735 and XNR_RS26215 and XNR_RS19240 and XNR_RS07650 and XNR_RS08395 and XNR_RS08400 and XNR_RS08950 and XNR_RS05920 and XNR_RS04235 and XNR_RS12035 and XNR_RS25830 and XNR_RS20410 and XNR_RS04845 and XNR_RS06685 and XNR_RS09220 and XNR_RS05840 and XNR_RS09900 and XNR_RS04630 and XNR_RS04955 and XNR_RS19965 and XNR_RS08420 and XNR_RS08425 and XNR_RS02475 and XNR_RS05645 and XNR_RS08600 | -
L-lysine transport out via proton antiport | H+ [extracellular] + L-Lysine [cytoplasm] => L-Lysine [extracellular] + H+ [cytoplasm] | several | - | XNR_RS27345 | -
L-lysine transport in via proton symport | H+ [extracellular] + L-Lysine [extracellular] => H+ [cytoplasm] + L-Lysine [cytoplasm] | several | - | XNR_RS21365 or XNR_RS21355 or XNR_RS08865 or XNR_RS21350 | -
Malate transport via proton symport (2 H) | 2 H+ [extracellular] + L-Malate [extracellular] => 2 H+ [cytoplasm] + L-Malate [cytoplasm] | several | - | XNR_RS02345 or XNR_RS17705 or XNR_RS06955 | -
L-malate transport out via proton antiport | L-Malate [cytoplasm] + H+ [extracellular] => H+ [cytoplasm] + L-Malate [extracellular] | several | - | - | -
spermidine transport via ABC system | Spermidine [extracellular] + H2O [cytoplasm] + ATP [cytoplasm] => Spermidine [cytoplasm] + H+ [cytoplasm] + Phosphate [cytoplasm] + ADP [cytoplasm] | several | 3.6.3.31 | XNR_RS05845 and XNR_RS05875 and XNR_RS05845 and XNR_RS05875 and XNR_RS05360 and XNR_RS17050 and XNR_RS21140 and XNR_RS28810 and XNR_RS05730 and XNR_RS26215 and XNR_RS12665 and XNR_RS19240 and XNR_RS07650 and XNR_RS08395 and XNR_RS08950 and XNR_RS01170 and XNR_RS05920 and XNR_RS12035 and XNR_RS25830 and XNR_RS04845 and XNR_RS09220 and XNR_RS05840 and XNR_RS09900 and XNR_RS00805 and XNR_RS04955 and XNR_RS19965 and XNR_RS02475 and XNR_RS15355 and XNR_RS05645 and XNR_RS08600 and XNR_RS05835 and XNR_RS05830 | -
spermidine transport out via proton antiport | H+ [extracellular] + Spermidine [cytoplasm] => H+ [cytoplasm] + Spermidine [extracellular] | several | - | SCO1918 | -
L-threonine transport via ABC system | ATP [cytoplasm] + L-Threonine [extracellular] + H2O [cytoplasm] => ADP [cytoplasm] + Phosphate [cytoplasm] + H+ [cytoplasm] + L-Threonine [cytoplasm] | several | - | (SCO0706 and SCO0707 and SCO0708 and XNR_RS08335 and XNR_RS29120 and XNR_RS24130 and XNR_RS04785 and XNR_RS19685 and XNR_RS24125 and XNR_RS29115 and XNR_RS24125 and XNR_RS04790) or (XNR_RS24145 and XNR_RS24140 and XNR_RS24135 and XNR_RS05360 and XNR_RS08335 and XNR_RS26215 and XNR_RS24130 and XNR_RS04785 and XNR_RS07650 and XNR_RS03815 and XNR_RS11220 and XNR_RS02475 and XNR_RS24125 and XNR_RS08600 and XNR_RS24130 and XNR_RS29115 and XNR_RS24125 and XNR_RS04790) or (XNR_RS29120 and XNR_RS26215 and XNR_RS24130 and XNR_RS04785 and XNR_RS03815 and XNR_RS02475 and XNR_RS24125 and XNR_RS29115 and XNR_RS24125 and XNR_RS04790 and SCO7183 and SCO7184 and SCO7185) | -
L-threonine efflux transport via proton antiport | H+ [extracellular] + L-Threonine [cytoplasm] => L-Threonine [extracellular] + H+ [cytoplasm] | several | - | XNR_RS11325 | -

Subsystem: Transport, Membrane